ScoHomology (Salb-GEM): Valine, leucine and isoleucine biosynthesis
Organism: Streptomyces albus J1074
4 reactions and 1 gene.
The model file names no subsystems; reactions are grouped by the subsystem or pathway that their identifiers have in BiGG, VMH, KEGG or MetaCyc, so a group may be only a fragment of its pathway.

1. (S)-2-Aceto-2-hydroxybutanoate:NADP+ oxidoreductase (isomerizing), EC 5.4.99.3
   (S)-2-Aceto-2-hydroxybutanoate <=> (R)-3-Hydroxy-3-methyl-2-oxopentanoate  (cytoplasm)
   Genes: AGI87708.1 or AGI87708.1
   Note: Included by getModelFromHomology

2. (R)-2,3-Dihydroxy-3-methylpentanoate:NADP+ oxidoreductase (isomerizing), EC 1.1.1.86
   (R)-2,3-Dihydroxy-3-methylpentanoate + NADP+ <=> (R)-3-Hydroxy-3-methyl-2-oxopentanoate + H+ + NADPH  (cytoplasm)
   Genes: AGI87708.1 or AGI87708.1
   Note: Included by getModelFromHomology

3. (R)-2,3-Dihydroxy-3-methylbutanoate:NADP+ oxidoreductase (isomerizing), EC 1.1.1.86
   (R)-2,3-Dihydroxy-3-methylbutanoate + NADP+ <=> 3-Hydroxy-3-methyl-2-oxobutanoic acid + H+ + NADPH  (cytoplasm)
   Genes: AGI87708.1 or AGI87708.1
   Note: Included by getModelFromHomology

4. (S)-2-Acetolactate methylmutase, EC 5.4.99.3
   (S)-2-Acetolactate <=> 3-Hydroxy-3-methyl-2-oxobutanoic acid  (cytoplasm)
   Genes: AGI87708.1 or AGI87708.1
   Note: Included by getModelFromHomology